Sulfur cycle - Bacillus arachidis
KEGG pathway bard01320
Organism: Bacillus arachidis (Prokaryotes > Bacteria > Bacilli > Bacillus)
Genes are placed on KEGG's reference pathway by orthology. The organism may not use every step.
Only part of this genome's gene assignments is listed here.
Class: Pathway map

Assimilatory sulfate reduction, sulfate => H2S (module M00176, partly present)
1) Sulfate => Adenylyl sulfate. ATP + Sulfate <=> Diphosphate + Adenylyl sulfate (R00529, EC 2.7.7.4). Catalysed by sulfate adenylyltransferase: sat (QRY57_08880).
2) Adenylyl sulfate => 3'-Phosphoadenylyl sulfate. ATP + Adenylyl sulfate <=> ADP + 3'-Phosphoadenylyl sulfate (R00509, EC 2.7.1.25). Catalysed by adenylylsulfate kinase: cysC (QRY57_08885).
3) 3'-Phosphoadenylyl sulfate => Sulfite. Thioredoxin + 3'-Phosphoadenylyl sulfate <=> Thioredoxin disulfide + Sulfite + Adenosine 3',5'-bisphosphate (R02021, EC 1.8.4.8). Catalysed by phosphoadenosine phosphosulfate reductase: QRY57_08875.
4) Sulfite => Hydrogen sulfide. Reaction R00858 or R00859.

Further reactions
Hydrogen sulfide => L-Cysteine. O-Acetyl-L-serine + Hydrogen sulfide <=> L-Cysteine + Acetate (R00897, EC 2.5.1.47). Catalysed by cysteine synthase: QRY57_00620, cysK (QRY57_02030), cysK (QRY57_10320).

Other genes on the map
QRY57_21475: DoxX family protein [K16937; EC 1.8.5.2]

Modules complete in this genome
Cysteine biosynthesis, serine => cysteine (M00021)
